One subsystem of Path2Models BMID000000142823, a genome-scale metabolic model of Pyrococcus sp. ST04: 7 reactions and 6 genes.
The model assigns no subsystems; reactions are grouped by the KEGG pathway of their KEGG reaction, so a group may be only a fragment of its pathway. Arrows are two-way because the pipeline did not curate directions.

1. Hydrogen selenide:NADP+ oxidoreductase, EC 1.8.1.2, 1.8.1.9
   2 H(+) + 3 H2O + 3 NADP(+) + hydrogen selenide <=> 5 H(+) + selenous acid + 3 NADPH  (intracellular)
   Genes: trxB
   KEGG R03596

2. L-selenocysteine selenide-lyase (L-alanine-forming), EC 4.4.1.16
   H(+) + L-alanine zwitterion + an oxidized electron acceptor + hydrogen selenide <=> AH2 + L-selenocysteine zwitterion  (intracellular)
   Genes: PY04_RS01660
   KEGG R03599

3. ATP:selenate adenylyltransferase, EC 2.7.7.4
   2 H(+) + selenic acid + ATP <=> 2 H(+) + diphosphate(3-) + adenosine 5'-phosphoselenate  (intracellular)
   Genes: sat
   KEGG R04929

4. Selenomethionine:tRNAMet ligase (AMP-forming), EC 6.1.1.10
   diphosphate(3-) + AMP + Sem-tRNA(Met) <=> L-selenomethionine + ATP + tRNA(Met)  (intracellular)
   Genes: metG
   KEGG R04773

5. 5-methyltetrahydropteroyltri-L-glutamate:L-selenohomocysteine Se-methyltransferase, EC 2.1.1.13, 2.1.1.14
   5 H(+) + L-selenomethionine + tetrahydropteroyltri-L-glutamate(4-) <=> 5 H(+) + selenohomocysteine + 5-methyltetrahydropteroyltri-L-glutamate(4-)  (intracellular)
   Genes: PY04_RS04685 or PY04_RS04690
   KEGG R09365

6. Se-methyl-L-selenocysteine methaneselenol-lyase (deaminating; pyruvate-forming), EC 4.4.1.16
   H2O + Se-methyl-L-selenocysteine zwitterion <=> NH4(+) + pyruvate + methylselenol  (intracellular)
   Genes: PY04_RS01660
   KEGG R09366

7. methaneselenol:NADP+ oxidoreductase, EC 1.8.1.9
   2 H2O + 2 NADP(+) + methylselenol <=> 2 H(+) + Methylselenic acid + 2 NADPH  (intracellular)
   Genes: trxB
   KEGG R09372

Subsystem: Selenocompound metabolism